Fatty acid elongation in Micavibrio aeruginosavorus EPB
Subsystem of Path2Models BMID000000142086, a genome-scale metabolic model of Micavibrio aeruginosavorus EPB. It holds 20 reactions and 7 genes.
The model assigns no subsystems; reactions are grouped by the KEGG pathway of their KEGG reaction, so a group may be only a fragment of its pathway. Arrows are two-way because the pipeline did not curate directions.

1. butanoyl-CoA:acetyl-CoA C-butanoyltransferase, EC 2.3.1.155, 2.3.1.16, 2.3.1.9
   CoA + 3-oxohexanoyl-CoA <=> acetyl-CoA(4-) + butanoyl-CoA  (intracellular)
   Genes: A11S_776 or A11S_925

2. (S)-hydroxyhexanoyl-CoA:NAD+ oxidoreductase, EC 1.1.1.211, 1.1.1.35
   H(+) + NADH(2-) + 3-oxohexanoyl-CoA <=> (S)-3-hydroxyhexanoyl-CoA + NAD(+)  (intracellular)
   Genes: A11S_2322

3. (S)-Hydroxyhexanoyl-CoA hydro-lyase, EC 4.2.1.-, 4.2.1.17, 4.2.1.74
   H2O + trans-hex-2-enoyl-CoA <=> (S)-3-hydroxyhexanoyl-CoA  (intracellular)
   Genes: A11S_941

4. (S)-hydroxyoctanoyl-CoA:NAD+ oxidoreductase, EC 1.1.1.211, 1.1.1.35
   H(+) + NADH(2-) + 3-oxooctanoyl-CoA <=> (S)-3-hydroxyoctanoyl-CoA + NAD(+)  (intracellular)
   Genes: A11S_2322

5. (S)-Hydroxyoctanoyl-CoA hydro-lyase, EC 4.2.1.17, 4.2.1.74
   H2O + trans-oct-2-enoyl-CoA <=> (S)-3-hydroxyoctanoyl-CoA  (intracellular)
   Genes: A11S_941

6. (S)-hydroxydecanoyl-CoA:NAD+ oxidoreductase, EC 1.1.1.211, 1.1.1.35
   H(+) + NADH(2-) + 3-oxodecanoyl-CoA <=> (S)-3-hydroxydecanoyl-CoA + NAD(+)  (intracellular)
   Genes: A11S_2322

7. (S)-Hydroxydecanoyl-CoA hydro-lyase, EC 4.2.1.17, 4.2.1.74
   H2O + trans-dec-2-enoyl-CoA <=> (S)-3-hydroxydecanoyl-CoA  (intracellular)
   Genes: A11S_941

8. (S)-3-hydroxydodecanoyl-CoA:NAD+ oxidoreductase, EC 1.1.1.211, 1.1.1.35
   H(+) + NADH(2-) + 3-oxolauroyl-CoA <=> (S)-3-hydroxylauroyl-CoA + NAD(+)  (intracellular)
   Genes: A11S_2322

9. (S)-3-Hydroxydodecanoyl-CoA hydro-lyase, EC 4.2.1.17, 4.2.1.74
   H2O + trans-dodec-2-enoyl-CoA(4-) <=> (S)-3-hydroxylauroyl-CoA  (intracellular)
   Genes: A11S_941

10. (S)-3-Hydroxytetradecanoyl-CoA:NAD+ oxidoreductase, EC 1.1.1.211, 1.1.1.35
   H(+) + NADH(2-) + 3-oxotetradecanoyl-CoA <=> (S)-3-hydroxytetradecanoyl-CoA + NAD(+)  (intracellular)
   Genes: A11S_2322

11. (S)-3-Hydroxytetradecanoyl-CoA hydro-lyase, EC 4.2.1.17, 4.2.1.74
   H2O + trans-tetradec-2-enoyl-CoA <=> (S)-3-hydroxytetradecanoyl-CoA  (intracellular)
   Genes: A11S_941

12. (S)-3-Hydroxyhexadecanoyl-CoA:NAD+ oxidoreductase, EC 1.1.1.211, 1.1.1.35
   H(+) + NADH(2-) + 3-oxopalmitoyl-CoA(4-) <=> NAD(+) + (S)-3-hydroxypalmitoyl-CoA  (intracellular)
   Genes: A11S_2322

13. (S)-3-Hydroxyhexadecanoyl-CoA hydro-lyase, EC 4.2.1.17, 4.2.1.74
   H2O + (E)-hexadec-2-enoyl-CoA <=> (S)-3-hydroxypalmitoyl-CoA  (intracellular)
   Genes: A11S_941

14. hexadecanoyl-CoA:NADP+ trans-2-oxidoreductase, EC 1.3.1.38, 1.3.1.8
   H(+) + (E)-hexadec-2-enoyl-CoA + NADPH <=> NADP(+) + palmitoyl-CoA  (intracellular)
   Genes: A11S_797

15. trans-Tetradec-2-enoyl-CoA reductase, EC 1.3.1.38, 1.3.1.8
   H(+) + NADPH + trans-tetradec-2-enoyl-CoA <=> myristoyl-CoA(4-) + NADP(+)  (intracellular)
   Genes: A11S_797

16. trans-Dodec-2-enoyl-CoA reductase, EC 1.3.1.38, 1.3.1.8
   H(+) + NADPH + trans-dodec-2-enoyl-CoA(4-) <=> lauroyl-CoA(4-) + NADP(+)  (intracellular)
   Genes: A11S_797

17. trans-Dec-2-enoyl-CoA reductase, EC 1.3.1.38, 1.3.1.8
   H(+) + trans-dec-2-enoyl-CoA + NADPH <=> decanoyl-CoA + NADP(+)  (intracellular)
   Genes: A11S_797

18. trans-Oct-2-enoyl-CoA reductase, EC 1.3.1.38, 1.3.1.8
   H(+) + NADPH + trans-oct-2-enoyl-CoA <=> octanoyl-CoA(4-) + NADP(+)  (intracellular)
   Genes: A11S_797

19. trans-Hex-2-enoyl-CoA reductase, EC 1.3.1.38, 1.3.1.8
   H(+) + NADPH + trans-hex-2-enoyl-CoA <=> NADP(+) + hexanoyl-CoA  (intracellular)
   Genes: A11S_797

20. Palmitoyl-CoA hydrolase, EC 3.1.2.2, 3.1.2.22
   H2O + palmitoyl-CoA <=> H(+) + palmitate + CoA  (intracellular)
   Genes: A11S_1320 or A11S_2198

Genes: A11S_776, A11S_925, A11S_2322, A11S_941, A11S_1320, A11S_2198, A11S_797